Glycolysis / Gluconeogenesis in an organism or community that the file does not name
Subsystem of SRR9275144.asm1 (Gibbons-Lab/2021_microbiome_course_data), a genome-scale metabolic model of an organism or community that the file does not name. It holds 29 reactions and 43 genes.
The model file names no subsystems; reactions are grouped by the subsystem or pathway that their identifiers have in BiGG, VMH, KEGG or MetaCyc, so a group may be only a fragment of its pathway.

1. Alcohol dehydrogenase (ethanol, NADP) (ALCD2y), EC 1.1.1.1, 1.1.1.184, 1.1.1.2, 1.1.1.21, 1.1.1.71
   Ethanol + Nicotinamide adenine dinucleotide phosphate <-> Acetaldehyde + H+ + Nicotinamide adenine dinucleotide phosphate - reduced  (cytosol)
   Genes: k141_102_19 or k141_12_67

2. Enolase (ENO), EC 4.2.1.11
   D-Glycerate 2-phosphate <-> H2O + Phosphoenolpyruvate  (cytosol)
   Genes: k141_130_23

3. Pyruvate kinase (PYK), EC 2.7.1.40
   ADP + H+ + Phosphoenolpyruvate -> ATP + Pyruvate  (cytosol)
   Genes: k141_53_164 or k141_53_22

4. L-lactate dehydrogenase (LDH_L), EC 1.1.1.27
   L-Lactate + Nicotinamide adenine dinucleotide <-> H+ + Nicotinamide adenine dinucleotide - reduced + Pyruvate  (cytosol)
   Genes: k141_0_9

5. Pyruvate dehydrogenase (PDH), EC 1.2.1.51, 1.2.4.1, 1.8.1.4, 2.3.1.12
   Coenzyme A + Nicotinamide adenine dinucleotide + Pyruvate -> Acetyl-CoA + CO2 + Nicotinamide adenine dinucleotide - reduced  (cytosol)
   Genes: k141_53_226

6. Pyruvate-ferredoxin oxidoreductase (POR_syn), EC 1.2.7.1, 1.2.7.11
   Coenzyme A + 2 Oxidized ferredoxin + Pyruvate -> Acetyl-CoA + CO2 + 2 Reduced ferredoxin + H+  (cytosol)
   Genes: k141_98_15 or (k141_83_110 and k141_83_111 and k141_83_113 and k141_98_15)

7. Glucose-1-phosphatase (G1PP), EC 3.1.3.10
   D-Glucose 1-phosphate + H2O -> D-Glucose + Phosphate  (cytosol)
   Genes: k141_23_20

8. Aldose 1-epimerase (glucose) (GALM1)
   D-Glucose (glc__bD_c) <-> D-Glucose (glc__D_c)  (cytosol)
   Genes: k141_83_128

9. GalMr_2
   Alpha D-glucose <-> D-Glucose  (cytosol)
   Genes: k141_98_30

10. Hexokinase (D-glucose:ATP) (HEX1), EC 2.7.1.1, 2.7.1.2
   ATP + D-Glucose -> ADP + D-Glucose 6-phosphate + H+  (cytosol)
   Genes: k141_15_6 or k141_72_38

11. Glucose-6-phosphate isomerase (PGI), EC 5.3.1.9
   D-Glucose 6-phosphate <-> D-Fructose 6-phosphate  (cytosol)
   Genes: k141_15_13

12. Fructose 6-phosphate aldolase (F6PA), EC 4.1.2
   D-Fructose 6-phosphate <-> Dihydroxyacetone + Glyceraldehyde 3-phosphate  (cytosol)
   Genes: k141_23_105

13. Fructose-bisphosphate aldolase (FBA), EC 4.1.2.13
   D-Fructose 1,6-bisphosphate <-> Dihydroxyacetone phosphate + Glyceraldehyde 3-phosphate  (cytosol)
   Genes: k141_56_213 or k141_63_55

14. Triose-phosphate isomerase (TPI), EC 5.3.1.1
   Dihydroxyacetone phosphate <-> Glyceraldehyde 3-phosphate  (cytosol)
   Genes: k141_3_8 or k141_93_9

15. Glyceraldehyde-3-phosphate dehydrogenase (GAPD), EC 1.2.1.12, 1.2.1.59
   Glyceraldehyde 3-phosphate + Nicotinamide adenine dinucleotide + Phosphate <-> 3-Phospho-D-glyceroyl phosphate + H+ + Nicotinamide adenine dinucleotide - reduced  (cytosol)
   Genes: k141_129_50

16. Phosphoglycerate kinase (PGK), EC 2.7.2.3
   3-Phospho-D-glycerate + ATP <-> 3-Phospho-D-glyceroyl phosphate + ADP  (cytosol)
   Genes: k141_3_8

17. GD3P2
   Glyceraldehyde 3-phosphate + H2O + Nicotinamide adenine dinucleotide phosphate -> 3-Phospho-D-glycerate + 2 H+ + Nicotinamide adenine dinucleotide phosphate - reduced  (cytosol)
   Genes: k141_129_31

18. Phosphoglycerate mutase (PGM), EC 5.4.2.1, 5.4.2.11, 5.4.2.12
   D-Glycerate 2-phosphate <-> 3-Phospho-D-glycerate  (cytosol)
   Genes: k141_47_28 or k141_56_189 or k141_56_215 or k141_73_38

19. Glucose 6 phosphate isomerase (G6PI3), EC 5.3.1.9
   Beta D glucose 6 phosphate <-> D-Fructose 6-phosphate  (cytosol)
   Genes: k141_15_13

20. Phosphofructokinase (PFK), EC 2.7.1.11
   ATP + D-Fructose 6-phosphate -> ADP + D-Fructose 1,6-bisphosphate + H+  (cytosol)
   Genes: k141_53_154 or k141_56_252 or k141_83_97

21. Fructose-bisphosphatase (FBP), EC 3.1.3.11
   D-Fructose 1,6-bisphosphate + H2O -> D-Fructose 6-phosphate + Phosphate  (cytosol)
   Genes: k141_23_20 or k141_23_94 or k141_57_25 or k141_79_56

22. Glucose-6-phosphateisomerase,glycosome (PGI1c)
   Alpha-D-glucose 6 phosphate <-> D-Fructose 6-phosphate  (cytosol)
   Genes: k141_15_13

23. Glycine-cleavage complex (GCCc), EC 1.8.1.4
   Dihydrolipolprotein H2S2X + Nicotinamide adenine dinucleotide -> H+ + Lipoylprotein S2X + Nicotinamide adenine dinucleotide - reduced  (cytosol)
   Genes: k141_53_226 or (k141_40_67 and k141_48_14 and k141_53_226)

24. Glucose-1-phosphate adenylyltransferase (GLGC), EC 2.7.7.27
   ATP + D-Glucose 1-phosphate + H+ -> ADPglucose + Diphosphate  (cytosol)
   Genes: k141_107_66 or k141_15_83

25. Glucokinase/hexokinase (glc-A) (GLUKA_1)
   ATP + Alpha D-glucose -> ADP + Alpha-D-glucose 6 phosphate + H+  (cytosol)
   Genes: k141_15_6

26. Phosphoglucomutase (PGCM), EC 5.4.2.2, 5.4.2.5
   D-Glucose 1-phosphate <-> Alpha-D-glucose 6 phosphate  (cytosol)
   Genes: k141_98_32

27. Phosphoenolpyruvate carboxykinase (GTP) (PEPCK_re), EC 4.1.1.32
   GTP + Oxaloacetate -> CO2 + GDP + Phosphoenolpyruvate  (cytosol)
   Genes: k141_53_97

28. 1,4-alpha-glucan branching enzyme (glycogen -> bglycogen) (GLBRAN2), EC 2.4.1.18
   Glycogen C6H10O5 -> Branching glycogen  (cytosol)
   Genes: k141_23_91

29. Glycogen debranching enzyme (bglycogen -> glycogen) (GLDBRAN2), EC 2.4.1.18
   Branching glycogen -> Glycogen C6H10O5  (cytosol)
   Genes: k141_40_81 or k141_47_23

Genes: k141_102_19, k141_12_67, k141_130_23, k141_23_105, k141_56_213, k141_63_55, k141_23_20, k141_23_94, k141_57_25, k141_79_56, k141_15_13, k141_83_128, k141_129_50, k141_53_226, k141_40_67, k141_48_14, k141_129_31, k141_23_91, k141_40_81, k141_47_23, k141_107_66, k141_15_83, k141_15_6, k141_98_30, k141_72_38, k141_0_9, k141_53_97, k141_53_154, k141_56_252, k141_83_97, k141_98_32, k141_3_8, k141_47_28, k141_56_189, k141_56_215, k141_73_38, k141_98_15, k141_83_110, k141_83_111, k141_83_113, k141_53_164, k141_53_22, k141_93_9